alpha-Linolenic acid metabolism in Micrococcus luteus
Subsystem of Micrococcus_SEED_model (itsamit/GCM), a genome-scale metabolic model of Micrococcus luteus. It holds 3 reactions and 2 genes.
The model file names no subsystems; reactions are grouped by the subsystem or pathway that their identifiers have in BiGG, VMH, KEGG or MetaCyc, so a group may be only a fragment of its pathway.

1. rxn07680 (rxn07680_c0), EC 1.1.1.211, 1.1.1.35
   NAD + 3-Hydroxy-OPC8-CoA <=> NADH + H+ + 3-Oxo-OPC8-CoA  (cytosol_0)
   Genes: fig|6666666.1000594.peg.1243 or fig|6666666.1000594.peg.1985

2. rxn07688 (rxn07688_c0), EC 1.1.1.211, 1.1.1.35
   NAD + 3-Hydroxy-OPC4-CoA <=> NADH + H+ + 3-Oxo-OPC4-CoA  (cytosol_0)
   Genes: fig|6666666.1000594.peg.1985 or fig|6666666.1000594.peg.1243

3. rxn07684 (rxn07684_c0), EC 1.1.1.211, 1.1.1.35
   NAD + 3-Hydroxy-OPC6-CoA <=> NADH + H+ + 3-Oxo-OPC6-CoA  (cytosol_0)
   Genes: fig|6666666.1000594.peg.1243 or fig|6666666.1000594.peg.1985